# Tyrosine metabolism - Bacillus thuringiensis serovar finitimus YBT-020
KEGG pathway btf00350
Organism: Bacillus thuringiensis serovar finitimus YBT-020 (Prokaryotes > Bacteria > Bacilli > Bacillus)
The steps and any description are KEGG's general ones. This genome's genes are matched to them by orthology.
Class: Metabolism > Amino acid metabolism

Tyrosine degradation, tyrosine => homogentisate (module M00044, partly present)
1. L-Tyrosine => 3-(4-Hydroxyphenyl)pyruvate. L-Tyrosine + 2-Oxoglutarate <=> 3-(4-Hydroxyphenyl)pyruvate + L-Glutamate (R00734, EC 2.6.1.1, 2.6.1.9). Catalysed by aspartate aminotransferase: YBT020_08375; histidinol-phosphate aminotransferase: YBT020_08240, YBT020_14735. Alternatively: L-Tyrosine + H2O + Oxygen <=> 3-(4-Hydroxyphenyl)pyruvate + Ammonia + Hydrogen peroxide (R00729, EC 1.4.3.2). Catalysed by L-amino-acid oxidase: YBT020_09990, YBT020_10535.
2. 3-(4-Hydroxyphenyl)pyruvate => Homogentisate. 3-(4-Hydroxyphenyl)pyruvate + Oxygen <=> Homogentisate + CO2 (R02521, EC 1.13.11.27). Catalysed by 4-hydroxyphenylpyruvate dioxygenase: YBT020_01235.
3. Homogentisate => 4-Maleylacetoacetate. Homogentisate + Oxygen <=> 4-Maleylacetoacetate (R02519, EC 1.13.11.5). Catalysed by homogentisate 1,2-dioxygenase: YBT020_01245.
4. 4-Maleylacetoacetate => 4-Fumarylacetoacetate. Reaction R03181. No gene is listed for this step.
5. 4-Fumarylacetoacetate => Acetoacetate + Fumarate. Reaction R01364. No gene is listed for this step.

Further reactions
* Tyramine => 4-Hydroxyphenylacetaldehyde. Tyramine + H2O + Oxygen <=> 4-Hydroxyphenylacetaldehyde + Ammonia + Hydrogen peroxide (R02382, EC 1.4.3.4). Catalysed by monoamine oxidase: YBT020_09990, YBT020_10535.
* 4-Hydroxyphenylacetate => 3,4-Dihydroxyphenylacetate. 4-Hydroxyphenylacetate + Oxygen + NADH + H+ <=> 3,4-Dihydroxyphenylacetate + NAD+ + H2O (R02698, EC 1.14.14.9). Catalysed by 4-hydroxyphenylacetate 3-monooxygenase: YBT020_12875, YBT020_29196.
* Succinate semialdehyde => Succinate. Succinate semialdehyde + NAD+ + H2O <=> Succinate + NADH + H+ (R00713, EC 1.2.1.16). Catalysed by succinate-semialdehyde dehydrogenase / glutarate-semialdehyde dehydrogenase: YBT020_01685.
* Succinate semialdehyde => Succinate. Succinate semialdehyde + NADP+ + H2O <=> Succinate + NADPH + H+ (R00714, EC 1.2.1.16, 1.2.1.79). Catalysed by succinate-semialdehyde dehydrogenase / glutarate-semialdehyde dehydrogenase: YBT020_01685.
* Dopamine => 3,4-Dihydroxyphenylacetaldehyde. Dopamine + H2O + Oxygen <=> 3,4-Dihydroxyphenylacetaldehyde + Ammonia + Hydrogen peroxide (R04300, EC 1.4.3.4). Catalysed by monoamine oxidase: YBT020_09990, YBT020_10535.
* 3-Methoxytyramine => 3-Methoxy-4-hydroxyphenylacetaldehyde. 3-Methoxytyramine + H2O + Oxygen <=> 3-Methoxy-4-hydroxyphenylacetaldehyde + Hydrogen peroxide + Ammonia (R04890, EC 1.4.3.4). Catalysed by monoamine oxidase: YBT020_09990, YBT020_10535.
* L-Noradrenaline => 3,4-Dihydroxymandelaldehyde. L-Noradrenaline + H2O + Oxygen <=> 3,4-Dihydroxymandelaldehyde + Ammonia + Hydrogen peroxide (R02532, EC 1.4.3.4). Catalysed by monoamine oxidase: YBT020_09990, YBT020_10535.
* L-Normetanephrine => 3-Methoxy-4-hydroxyphenylglycolaldehyde. L-Normetanephrine + H2O + Oxygen <=> 3-Methoxy-4-hydroxyphenylglycolaldehyde + Ammonia + Hydrogen peroxide (R04893, EC 1.4.3.4). Catalysed by monoamine oxidase: YBT020_09990, YBT020_10535.
* L-Adrenaline => 3,4-Dihydroxymandelaldehyde. L-Adrenaline + H2O + Oxygen <=> 3,4-Dihydroxymandelaldehyde + Methylamine + Hydrogen peroxide (R02919, EC 1.4.3.4). Catalysed by monoamine oxidase: YBT020_09990, YBT020_10535.
* L-Metanephrine => 3-Methoxy-4-hydroxyphenylglycolaldehyde. L-Metanephrine + H2O + Oxygen <=> 3-Methoxy-4-hydroxyphenylglycolaldehyde + Hydrogen peroxide + Methylamine (R04894, EC 1.4.3.4). Catalysed by monoamine oxidase: YBT020_09990, YBT020_10535.
* 3-Hydroxyphenylacetate => 3,4-Dihydroxyphenylacetate. 3-Hydroxyphenylacetate + Oxygen + NADH + H+ <=> 3,4-Dihydroxyphenylacetate + NAD+ + H2O (R03299, EC 1.14.14.9). Catalysed by 4-hydroxyphenylacetate 3-monooxygenase: YBT020_12875, YBT020_29196.
* 3,4-Dihydroxyphenylethyleneglycol <=> 3,4-Dihydroxymandelaldehyde. 3,4-Dihydroxyphenylethyleneglycol + NAD+ <=> 3,4-Dihydroxymandelaldehyde + NADH + H+ (R04880, EC 1.1.1.1). Catalysed by S-(hydroxymethyl)glutathione dehydrogenase / alcohol dehydrogenase: YBT020_15475; acetaldehyde dehydrogenase / alcohol dehydrogenase: YBT020_21530; alcohol dehydrogenase, propanol-preferring: YBT020_11610.
